One subsystem of 155322.0 (lanl/friendlyNets), a genome-scale metabolic model of Bacillus toyonensis: 6 reactions and 6 genes.
The model file names no subsystems; reactions are grouped by the subsystem or pathway that their identifiers have in BiGG, VMH, KEGG or MetaCyc, so a group may be only a fragment of its pathway.

1. ammonium-hydroxide:NADP+ oxidoreductase, EC 1.6.6.-, 1.7.1.15, 1.7.1.4
   3 NADH + 5 H+ + Nitrite -> 2 H2O + 3 NAD + NH3  (cytosol)
   Genes: QHA17399.1 and QHA17398.1

2. carbonate hydro-lyase (carbon-dioxide-forming), EC 4.2.1.1
   H+ + H2CO3 <-> H2O + CO2  (cytosol)
   Genes: QHA19935.1 or QHA20189.1

3. ammonia:NAD+ oxidoreductase, EC 1.7.1.10, 1.7.99.1
   H2O + NAD + NH3 <-> Hydroxylamine + NADH + 2 H+  (cytosol)
   Genes: QHA18553.1

4. Nitrite reductase (NAD(P)H), EC 1.7.1.4
   3 NADPH + 5 H+ + Nitrite -> 2 H2O + 3 NADP + NH3  (cytosol)
   Genes: QHA17399.1 or QHA17398.1

5. Cyanate C-N-lyase, EC 4.2.1.104
   Cyanate + H+ + H2CO3 <-> Carbamate + CO2  (cytosol)
   Genes: QHA20190.1

6. carbamate hydro-lyase, EC 3.5.1.110, 4.2.1.104
   2 H+ + Carbamate -> CO2 + NH3  (cytosol)

Genes: QHA17399.1, QHA17398.1, QHA19935.1, QHA20189.1, QHA18553.1, QHA20190.1

Subsystem: Nitrogen metabolism